AGORA 1.03 Oceanobacillus picturae strain S1: Reactions with no subsystem
Organism: Oceanobacillus picturae strain S1
9 reactions and 19 genes.

1. ATP synthase (four protons for one ATP) (ATPS4)
   ADP [cytosol] + 4 H+ [extracellular space] + phosphate [cytosol] -> ATP [cytosol] + H2O [cytosol] + 3 H+ [cytosol]
   Genes: unknown gene and g.242144.CDS.3436 and g.242144.CDS.3497 and g.242144.CDS.3122 and g.242144.CDS.3174 and g.242144.CDS.3460 and g.242144.CDS.3163 and unknown genes

2. cytochrome oxidase bd (ubiquinol-8: 2 protons) (CYTBD)
   2 H+ [cytosol] + 0.5 O2 [cytosol] + Ubiquinol-8 [cytosol] -> H2O [cytosol] + 2 H+ [extracellular space] + Ubiquinone-8 [cytosol]
   Genes: (g.242144.CDS.2211 and g.242144.CDS.2778) or (unknown gene and g.242144.CDS.719 and unknown genes or (g.242144.CDS.2067 and unknown genes and g.242144.CDS.2199)

3. menaquinol oxidase (7:2 protons) (CYTB_B3)
   4 H+ [cytosol] + Menaquinol 7 [cytosol] + 0.5 O2 [cytosol] -> H2O [cytosol] + 4 H+ [extracellular space] + Menaquinone 7 [cytosol]
   Genes: g.242144.CDS.2450 and g.242144.CDS.2401 and g.242144.CDS.2602 and g.242144.CDS.2321

4. hydrogenase (ubiquinone-8: 2 protons) (HYD1)
   Hydrogen [cytosol] + 2 H+ [cytosol] + Ubiquinone-8 [cytosol] -> 2 H+ [extracellular space] + Ubiquinol-8 [cytosol]
   Genes: unknown genes and g.242144.CDS.2211 and unknown genes

5. NADH dehydrogenase (ubiquinone-8 ) (NADH5)
   H+ + NADH + Ubiquinone-8 -> NAD+ + Ubiquinol-8  (cytosol)
   Genes: g.242144.CDS.1687 or g.242144.CDS.2544 or g.242144.CDS.936 or g.242144.CDS.3569

6. NADH dehydrogenase (demethylmenaquinone-8 & 0 protons) (NADH9)
   2-Demethylmenaquinone 8 + H+ + NADH -> 2-Demethylmenaquinol 8 + NAD+  (cytosol)
   Genes: g.242144.CDS.1687 or g.242144.CDS.2544 or g.242144.CDS.936 or g.242144.CDS.3569

7. cytochrome oxidase bd (menaquinol-8: 2 protons) (CYTBD2)
   2 H+ [cytosol] + Menaquinol 8 [cytosol] + 0.5 O2 [cytosol] -> H2O [cytosol] + 2 H+ [extracellular space] + Menaquinone 8 [cytosol]
   Genes: g.242144.CDS.2211 or g.242144.CDS.2778 or g.242144.CDS.719

8. NADH dehydrogenase (menaquinone-8 & 0 protons) (NADH10)
   H+ + Menaquinone 8 + NADH -> Menaquinol 8 + NAD+  (cytosol)
   Genes: g.242144.CDS.1687 or g.242144.CDS.2544 or g.242144.CDS.936 or g.242144.CDS.3569

9. biomass121
   0.0079397 10-Formyltetrahydrofolate + 0.0079397 2-Demethylmenaquinone 8 + 0.0079397 5-Methyltetrahydrofolate + 0.0079397 acyl carrier protein + 0.0018061 Peptidoglycan polymer (n subunits) + 0.0079397 Adenosylcobalamin + 0.0018061 Anteisoheptadecanoyllipoteichoic acid (n=24), linked, unsubstituted + 0.0018061 Anteisoheptadecanoyllipoteichoic acid (n=24), linked, N-acetyl-D-glucosamine + 0.0018061 Anteisoheptadecanoyllipoteichoic acid (n=24), linked, D-alanine substituted + 0.0018061 Anteisoheptadecanoyllipoteichoic acid (n=24), linked, glucose substituted + 0.26756 L-alanine + 0.0079397 S-Adenosyl-L-methionine + 0.1934 L-argininium(1+) + 0.14833 L-asparagine + 0.14833 L-aspartate(1-) + 41.2914 ATP + 0.0079397 calcium(2+) + 0.0079397 Chloride + 0.0085871 cardiolipin (tetraoctadecanoyl, n-C18:0) + 0.0085871 cardiolipin (14-methyl-hexadecanoyl, anteiso-C17) + 0.0085871 cardiolipin (15-methyl-hexadecanoyl, iso-C17) + 0.0079397 CoA + 0.0079397 Co2+ + 0.026124 CTP + 0.0079397 Cu2+ + 0.056954 L-cysteine + 0.016353 dATP + 0.010523 dCTP + 0.010523 dGTP + DNA replication + 0.016353 dTTP + 0.0079397 FAD + 0.0079397 Fe2+ + 0.0079397 Fe3+ + 0.26101 L-glutamine + 0.26101 L-glutamate(1-) + 0.40933 Glycine + 0.0018061 glycerol teichoic acid (n=45), linked, unsubstituted + 0.0018061 glycerol teichoic acid (n=45), linked, D-ala substituted + 0.0018061 glycerol teichoic acid (n=45), linked, glucose substituted + 0.0079397 Reduced glutathione + 0.042403 GTP + 41.257 H+ + 0.081948 L-histidine + 0.0018061 Isoheptadecanoyllipoteichoic acid (n=24), linked, unsubstituted + 0.0018061 Isoheptadecanoyllipoteichoic acid (n=24), linked, N-acetyl-D-glucosamine + 0.0018061 Isoheptadecanoyllipoteichoic acid (n=24), linked, D-alanine substituted + 0.0018061 Isoheptadecanoyllipoteichoic acid (n=24), linked, glucose substituted + 0.27043 L-isoleucine + 0.0079397 potassium + 0.34746 L-leucine + 0.3237 L-lysinium(1+) + 0.1135 L-methionine + 0.0079397 magnesium + 0.0079397 Mn2+ + 0.0079397 Menaquinone 8 + 0.0079397 NAD+ + 0.0079397 NADP+ + 0.0085871 phosphatidylethanolamine (dioctadecanoyl, n-C18:0) + 0.0085871 Phosphatidylethanolamine (14-methyl-hexadecanoyl, anteiso-C17) + 0.0085871 Phosphatidylethanolamine (15-methyl-hexadecanoyl, iso-C17) + 0.0085871 Phosphatidylglycerol (dioctadecanoyl, n-C18:0) + 0.0085871 Phosphatidylglycerol (14-methyl-hexadecanoyl, anteiso-C17) + 0.0085871 Phosphatidylglycerol (15-methyl-hexadecanoyl, iso-C17) + 0.17619 L-phenylalanine + 0.0079397 Protoheme + 0.16103 L-proline + Protein biosynthesis + 0.0079397 Putrescine + 0.0079397 Pyridoxal 5-phosphate + 0.0079397 Ubiquinone-8 + 0.0079397 Riboflavin + RNA transcription + 0.21675 L-serine + 0.0079397 Siroheme + 0.0079397 sulfate + 0.0079397 Spermidine + 0.0018061 Stearoyllipoteichoic acid (n=24), linked, unsubstituted + 0.0018061 Stearoyllipoteichoic acid (n=24), linked, N-acetyl-D-glucosamine + 0.0018061 Stearoyllipoteichoic acid (n=24), linked, D-alanine substituted + 0.0018061 Stearoyllipoteichoic acid (n=24), linked, glucose substituted + 0.0018061 minor teichoic acid (acetylgalactosamine glucose phosphate, n=30) + 0.0079397 5,6,7,8-Tetrahydrofolate + 0.0079397 Thiamine diphosphate + 0.18684 L-threonine + 0.054496 L-tryptophan + 0.11104 L-tyrosine + 0.0018061 Undecaprenyl diphosphate + 0.028225 UTP + 0.30772 L-valine + 0.0079397 Zinc -> 0.0072242 Peptidoglycan polymer (n-1 subunits) + 41.257 ADP + 0.0079397 apoprotein + Produced biomass + 0.0079397 Cobinamide + 0.0079397 5,6-Dimethylbenzimidazole + 45.354 H2O + 41.2491 phosphate + 0.1849 Diphosphate  (cytosol)